De Novo Triacylglycerol Biosynthesis TG(20:2(11Z,14Z)/24:0/24:0) (SMP0067841, PW068851)

Organism: Mus musculus
Category: Metabolic

Description
A triglyceride (TG, triacylglycerol, TAG, or triacylglyceride) is an ester derived from glycerol and three fatty acids. Triglycerides are the main constituents of body fat in humans and other animals, as well as vegetable fat. They are also present in the blood to enable the bidirectional transference of adipose fat and blood glucose from the liver, and are a major component of human skin oils (Wikipedia). De novo biosynthesis of triglycerides is also known as the phosphatidic acid pathway, and it is mainly associated with the liver and adipose tissue. All membrane-localized enzymes are coloured dark green in the image. First, dihydroxyacetone phosphate (or glycerone phosphate) from glycolysis is used by the cytosolic enzyme glycerol-3-phosphate dehydrogenase [NAD(+)] to synthesize sn-glycerol 3-phosphate. Second, the mitochondrial outer membrane enzyme glycerol-3-phosphate acyltransferase esterifies an acyl-group to the sn-1 position of sn-glycerol 3-phosphate to form 1-acyl-sn-glycerol 3-phosphate (lysophosphatidic acid or LPA). The next three steps are localized to the endoplasmic reticulum membrane. The enzyme 1-acyl-sn-glycerol-3-phosphate acyltransferase converts LPA into phosphatidic acid (1,2-diacyl-sn-glycerol 3-phosphate) by esterifying an acyl-group to the sn-2 position of the glycerol backbone. Next, magnesium-dependent phosphatidate phosphatase catalyzes the conversion of phosphatidic acid into diacylglycerol. Last, the enzyme diacylglycerol O-acyltransferase synthesizes triacylglycerol from diacylglycerol and a fatty acyl-CoA.

Reactions
1. NADH + Dihydroxyacetone phosphate + Hydrogen Ion => NAD + Glycerol 3-phosphate; catalysed by Glycerol-3-phosphate dehydrogenase [NAD(+)], cytoplasmic (Gpd1)
2. Eicosadienoyl-CoA + Glycerol 3-phosphate => Coenzyme A + LPA(20:2(11Z,14Z)/0:0); catalysed by Glycerol-3-phosphate acyltransferase 1, mitochondrial (Gpam)
3. Transport: LPA(20:2(11Z,14Z)/0:0) [Mitochondrial Outer Membrane] => LPA(20:2(11Z,14Z)/0:0) [Endoplasmic Reticulum Membrane]
4. Tetracosanoyl-CoA + LPA(20:2(11Z,14Z)/0:0) => Coenzyme A + PA(20:2(11Z,14Z)/24:0); catalysed by 1-acyl-sn-glycerol-3-phosphate acyltransferase beta (Agpat2)
5. Water + PA(20:2(11Z,14Z)/24:0) => DG(20:2(11Z,14Z)/24:0/0:0) + Phosphate; catalysed by Phosphatidate phosphatase LPIN1 (Lpin1)
6. Tetracosanoyl-CoA + DG(20:2(11Z,14Z)/24:0/0:0) => TG(20:2(11Z,14Z)/24:0/24:0) + Coenzyme A; catalysed by Diacylglycerol O-acyltransferase 1 (Dgat1)

Linked pathways
Glycolysis via Dihydroxyacetone phosphate

Proteins
Diacylglycerol O-acyltransferase 1 (Dgat1, Q9Z2A7); Glycerol-3-phosphate acyltransferase 1, mitochondrial (Gpam, Q61586); Phosphatidate phosphatase LPIN1 (Lpin1, Q91ZP3); 1-acyl-sn-glycerol-3-phosphate acyltransferase beta (Agpat2, Q8K3K7); Glycerol-3-phosphate dehydrogenase [NAD(+)], cytoplasmic (Gpd1, P13707)

Metabolites
Coenzyme A; DG(20:2(11Z,14Z)/24:0/0:0); Dihydroxyacetone phosphate; Eicosadienoyl-CoA; Glycerol 3-phosphate; Hydrogen Ion; LPA(20:2(11Z,14Z)/0:0); NAD; NADH; PA(20:2(11Z,14Z)/24:0); Phosphate; TG(20:2(11Z,14Z)/24:0/24:0); Tetracosanoyl-CoA; Water

References
PMID 8944226